One subsystem of Path2Models BMID000000141426, a genome-scale metabolic model of Shewanella denitrificans (strain OS217 / ATCC BAA-1090 / DSM 15013): 1 reaction and 2 genes.
The model assigns no subsystems; reactions are grouped by the KEGG pathway of their KEGG reaction, so a group may be only a fragment of its pathway. Arrows are two-way because the pipeline did not curate directions.

- H2O + dTDP-4-dehydro-6-deoxy-alpha-D-glucose <-> dTDP-alpha-D-glucose in the intracellular. dTDPglucose 4,6-hydro-lyase (EC 4.2.1.46), encoded by Sden_2663 or MetaCyc_GHKQ_2764_MONOMER.

Genes: Sden_2663, MetaCyc_GHKQ_2764_MONOMER

Subsystem: Biosynthesis of vancomycin group antibiotics